One subsystem of modelS_change4_glutamate_glutamine_130917_rev_GLUDxi_GLUDyi (tjasakumelj/gem_sco), a genome-scale metabolic model of Streptomyces coelicolor A3(2): 10 reactions and 6 genes.
The model file names no subsystems; reactions are grouped by the subsystem or pathway that their identifiers have in BiGG, VMH, KEGG or MetaCyc, so a group may be only a fragment of its pathway.

1. adenosylcobinamide-phosphate synthase, EC 6.3.1.10
   ATP + adenosyl-cobyric acid + 1-Aminopropan-2-ol -> H+ + ADP + Phosphate + Adenosyl cobinamide  (cytoplasm)
   Genes: SCO1847

2. adenosylcobinamide-phosphate synthase, EC 6.3.1.10
   ATP + adenosyl-cobyric acid + D-1-Aminopropan-2-ol O-phosphate -> H+ + ADP + Phosphate + Adenosyl cobinamide phosphate  (cytoplasm)
   Genes: SCO1847

3. cobalt-precorrin-8X methylmutase, EC 5.4.99.60
   cobalt-precorrin 8 <-> Cobyrinic acid  (cytoplasm)
   Genes: SCO3282

4. Cob(II)yrinate a,c-diamide synthase (glutamine-hydrolysing)
   H2O + 2 ATP + 2 L-Glutamine + Cobyrinic acid -> H+ + 2 L-Glutamate + Diphosphate + 2 ADP + Cob(II)yrinate a,c diamide  (cytoplasm)
   Genes: SCO1852

5. cob(II)yrinic acid a,c-diamide reductase
   NADH + 2 Cob(II)yrinate a,c diamide -> H+ + NAD+ + 2 Cob(I)yrinate a,c diamide  (cytoplasm)

6. 1,4-dihydroxy-6-naphthoate synthase
   Cyclic de-hypoxanthine futalosine -> D-Glyceraldehyde + 1,4-Dihydroxy-6-naphthoate  (cytoplasm)
   Genes: SCO4326

7. hydroxymethylpyrimidine kinase (CTP)
   4-Amino-5-hydroxymethyl-2-methylpyrimidine + CTP -> H+ + 4-Amino-2-methyl-5-phosphomethylpyrimidine + CDP  (cytoplasm)
   Genes: SCO5563

8. hydroxymethylpyrimidine kinase (UTP)
   UTP + 4-Amino-5-hydroxymethyl-2-methylpyrimidine -> H+ + UDP + 4-Amino-2-methyl-5-phosphomethylpyrimidine  (cytoplasm)
   Genes: SCO5563

9. hydroxymethylpyrimidine kinase (GTP)
   GTP + 4-Amino-5-hydroxymethyl-2-methylpyrimidine -> H+ + GDP + 4-Amino-2-methyl-5-phosphomethylpyrimidine  (cytoplasm)
   Genes: SCO5563

10. sirohydrochlorin cobaltochelatase, EC 4.99.1.3
   Co2+ + dihydrosirohydrochlorin -> 3 H+ + cobalt-precorrin 2  (cytoplasm)
   Genes: SCO1858

Genes: SCO1847, SCO3282, SCO1852, SCO4326, SCO5563, SCO1858

Subsystem: Vitamins and Cofactor Biosynthesis